Pathway: Nucleotide metabolism - Mercenaria mercenaria (northern quahog)
KEGG pathway mmer01232
Organism: Mercenaria mercenaria (northern quahog) (Eukaryotes > Animals > other Protostomes > Mollusks)
The steps and any description are KEGG's general ones. This genome's genes are matched to them by orthology.
Class: Pathway map

## Deoxyribonucleotide biosynthesis, ADP/GDP/CDP/UDP => dATP/dGTP/dCTP/dUTP (module M00053, complete in this genome)
Step 1: ADP => dADP. dADP + Thioredoxin disulfide + H2O <=> Thioredoxin + ADP (R02017, EC 1.17.4.1). Catalysed by ribonucleoside-diphosphate reductase subunit M1: 123557554; ribonucleoside-diphosphate reductase subunit M2: 123525277.
Step 2: dADP <=> dATP. ATP + dADP <=> ADP + dATP (R01137, EC 2.7.4.6). Catalysed by nucleoside-diphosphate kinase: 123526245, 123555151, 123557978, 128553850; adenylate/nucleoside-diphosphate kinase: 123552773.
Step 3: New starting compound: GDP => dGDP. dGDP + Thioredoxin disulfide + H2O <=> GDP + Thioredoxin (R02019, EC 1.17.4.1). Catalysed by ribonucleoside-diphosphate reductase subunit M1: 123557554; ribonucleoside-diphosphate reductase subunit M2: 123525277.
Step 4: dGDP <=> dGTP. ATP + dGDP <=> ADP + dGTP (R01857, EC 2.7.4.6). Catalysed by nucleoside-diphosphate kinase: 123526245, 123555151, 123557978, 128553850; adenylate/nucleoside-diphosphate kinase: 123552773.
Step 5: New starting compound: CDP => dCDP. dCDP + Thioredoxin disulfide + H2O <=> Thioredoxin + CDP (R02024, EC 1.17.4.1). Catalysed by ribonucleoside-diphosphate reductase subunit M1: 123557554; ribonucleoside-diphosphate reductase subunit M2: 123525277.
Step 6: dCDP <=> dCTP. ATP + dCDP <=> ADP + dCTP (R02326, EC 2.7.4.6). Catalysed by nucleoside-diphosphate kinase: 123526245, 123555151, 123557978, 128553850; adenylate/nucleoside-diphosphate kinase: 123552773.
Step 7: New starting compound: UDP <=> dUDP. dUDP + Thioredoxin disulfide + H2O <=> Thioredoxin + UDP (R02018, EC 1.17.4.1). Catalysed by ribonucleoside-diphosphate reductase subunit M1: 123557554; ribonucleoside-diphosphate reductase subunit M2: 123525277.
Step 8: dUDP <=> dUTP. ATP + dUDP <=> ADP + dUTP (R02331, EC 2.7.4.6). Catalysed by nucleoside-diphosphate kinase: 123526245, 123555151, 123557978, 128553850; adenylate/nucleoside-diphosphate kinase: 123552773.

## Adenine ribonucleotide degradation, AMP => Urate (module M00958, complete in this genome)
Step 1: AMP => IMP. AMP + H2O <=> IMP + Ammonia (R00181, EC 3.5.4.6). Catalysed by AMP deaminase: 123559535.
Step 2: IMP => Inosine. IMP + H2O <=> Inosine + Orthophosphate (R01126, EC 3.1.3.5). Catalysed by 5'-nucleotidase: 123552969.
Step 3: From the substrate of step 1: AMP => Adenosine. AMP + H2O <=> Adenosine + Orthophosphate (R00183, EC 3.1.3.5). Catalysed by 5'-nucleotidase: 123552969.
Step 4: Adenosine => Inosine. Adenosine + H2O <=> Inosine + Ammonia (R01560, EC 3.5.4.4). Catalysed by adenosine deaminase: 123543270; adenosine deaminase CECR1: 123536213.
Step 5: Inosine <=> Hypoxanthine. Inosine + Orthophosphate <=> Hypoxanthine + alpha-D-Ribose 1-phosphate (R01863, EC 2.4.2.1). Catalysed by purine-nucleoside phosphorylase: 128557762.
Step 6: Hypoxanthine => Xanthine. Hypoxanthine + NAD+ + H2O <=> Xanthine + NADH + H+ (R01768, EC 1.17.1.4). Catalysed by xanthine dehydrogenase/oxidase: 123523256, 123523267, 123535767, 123535779, 123536060, 123536061, 123544928, 123558173, 123561824, 128556121. Alternatively: Hypoxanthine + Oxygen + H2O <=> Xanthine + Hydrogen peroxide (R01769, EC 1.17.3.2). Catalysed by xanthine dehydrogenase/oxidase: 123523256, 123523267, 123535767, 123535779, 123536060, 123536061, 123544928, 123558173, 123561824, 128556121.
Step 7: Xanthine => Urate. Xanthine + NAD+ + H2O <=> Urate + NADH + H+ (R02103, EC 1.17.1.4). Catalysed by xanthine dehydrogenase/oxidase: 123523256, 123523267, 123535767, 123535779, 123536060, 123536061, 123544928, 123558173, 123561824, 128556121. Alternatively: Xanthine + H2O + Oxygen <=> Urate + Hydrogen peroxide (R02107, EC 1.17.3.2). Catalysed by xanthine dehydrogenase/oxidase: 123523256, 123523267, 123535767, 123535779, 123536060, 123536061, 123544928, 123558173, 123561824, 128556121.

## Pyrimidine deoxyribonucleotide biosynthesis, UDP => dTTP (module M00938, complete in this genome)
Step 1: UDP <=> dUDP. Reaction R02018 (123557554, 123525277), as in step 7 of module M00053.
Step 2: dUDP <=> dUTP. Reaction R02331 (123526245, 123555151, 123557978, 128553850, 123552773), as in step 8 of module M00053.
Step 3: dUTP => dUMP. dUTP + H2O <=> dUMP + Diphosphate (R02100, EC 3.6.1.23). Catalysed by dUTP diphosphatase: 123542210.
Step 4: dUMP => dTMP. dUMP + 5,10-Methylenetetrahydrofolate <=> Dihydrofolate + dTMP (R02101, EC 2.1.1.45). Catalysed by thymidylate synthase: 123536993.
Step 5: dTMP => dTDP. ATP + dTMP <=> ADP + dTDP (R02094, EC 2.7.4.9). Catalysed by dTMP kinase: 123555121.
Step 6: dTDP <=> dTTP. ATP + dTDP <=> ADP + dTTP (R02093, EC 2.7.4.6). Catalysed by nucleoside-diphosphate kinase: 123526245, 123555151, 123557978, 128553850; adenylate/nucleoside-diphosphate kinase: 123552773.

## Pyrimidine ribonucleotide biosynthesis, UMP => UDP/UTP,CDP/CTP (module M00052, complete in this genome)
Step 1: UMP <=> UDP. ATP + UMP <=> ADP + UDP (R00158, EC 2.7.4.14). Catalysed by UMP-CMP kinase: 123525398; UMP-CMP kinase 2, mitochondrial: 123531752.
Step 2: UDP <=> UTP. ATP + UDP <=> ADP + UTP (R00156, EC 2.7.4.6). Catalysed by nucleoside-diphosphate kinase: 123526245, 123555151, 123557978, 128553850; adenylate/nucleoside-diphosphate kinase: 123552773.
Step 3: UTP => CTP. ATP + UTP + Ammonia <=> ADP + Orthophosphate + CTP (R00571, EC 6.3.4.2). Catalysed by CTP synthase: 123551009. Alternatively: ATP + UTP + L-Glutamine + H2O <=> ADP + Orthophosphate + CTP + L-Glutamate (R00573, EC 6.3.4.2). Catalysed by CTP synthase: 123551009.
Step 4: CTP <=> CDP. ATP + CDP <=> ADP + CTP (R00570, EC 2.7.4.6). Catalysed by nucleoside-diphosphate kinase: 123526245, 123555151, 123557978, 128553850; adenylate/nucleoside-diphosphate kinase: 123552773.

## Guanine ribonucleotide degradation, GMP => Urate (module M00959, complete in this genome)
Step 1: GMP => Guanosine. GMP + H2O <=> Guanosine + Orthophosphate (R01227, EC 3.1.3.5). Catalysed by 5'-nucleotidase: 123552969.
Step 2: Guanosine <=> Guanine. Guanosine + Orthophosphate <=> Guanine + alpha-D-Ribose 1-phosphate (R02147, EC 2.4.2.1). Catalysed by purine-nucleoside phosphorylase: 128557762.
Step 3: Guanine => Xanthine. Guanine + H2O <=> Xanthine + Ammonia (R01676, EC 3.5.4.3). Catalysed by guanine deaminase: 123555136.
Step 4: Xanthine => Urate. Reaction R02103 (123523256, 123523267, 123535767, 123535779, 123536060, 123536061, 123544928, 123558173, 123561824, 128556121), as in step 7 of module M00958. Alternatively: Reaction R02107 (123523256, 123523267, 123535767, 123535779, 123536060, 123536061, 123544928, 123558173, 123561824, 128556121), as in step 7 of module M00958.

## Adenine ribonucleotide biosynthesis, IMP => ADP,ATP (module M00049, partly present)
Step 1: IMP => N6-(1,2-Dicarboxyethyl)-AMP. Reaction R01135. No gene is listed for this step.
Step 2: N6-(1,2-Dicarboxyethyl)-AMP => AMP. N6-(1,2-Dicarboxyethyl)-AMP <=> Fumarate + AMP (R01083, EC 4.3.2.2). Catalysed by adenylosuccinate lyase: 123564006.
Step 3: AMP <=> ADP. ATP + AMP <=> 2 ADP (R00127, EC 2.7.4.3). Catalysed by adenylate kinase: 123536547, 123540267, 123545185; adenylate kinase: 123566301; adenylate/nucleoside-diphosphate kinase: 123552773. Alternatively: Nucleoside triphosphate + AMP <=> NDP + ADP (R00333, EC 2.7.4.10). Catalysed by nucleoside-triphosphate--adenylate kinase: 123524227.
Step 4: ADP <=> ATP. ATP + NDP <=> ADP + Nucleoside triphosphate (R00331, EC 2.7.4.6). Catalysed by nucleoside-diphosphate kinase: 123526245, 123555151, 123557978, 128553850; adenylate/nucleoside-diphosphate kinase: 123552773.

## Guanine ribonucleotide biosynthesis, IMP => GDP,GTP (module M00050, partly present)
Step 1: IMP => Xanthosine 5'-phosphate. IMP + NAD+ + H2O <=> Xanthosine 5'-phosphate + NADH + H+ (R01130, EC 1.1.1.205). Catalysed by IMP dehydrogenase: 123528705.
Step 2: Xanthosine 5'-phosphate => GMP. ATP + Xanthosine 5'-phosphate + Ammonia <=> AMP + Diphosphate + GMP (R01230, EC 6.3.5.2). Catalysed by GMP synthase (glutamine-hydrolysing): 123526466. Alternatively: ATP + Xanthosine 5'-phosphate + L-Glutamine + H2O <=> AMP + Diphosphate + GMP + L-Glutamate (R01231, EC 6.3.5.2). Catalysed by GMP synthase (glutamine-hydrolysing): 123526466.
Step 3: GMP <=> GDP. Reaction R00332. No gene is listed for this step.
Step 4: GDP <=> GTP. ATP + GDP <=> ADP + GTP (R00330, EC 2.7.4.6). Catalysed by nucleoside-diphosphate kinase: 123526245, 123555151, 123557978, 128553850; adenylate/nucleoside-diphosphate kinase: 123552773.

## Further reactions
  ADP => AMP. ADP + H2O <=> AMP + Orthophosphate (R00122, EC 3.6.1.5). Catalysed by apyrase: 123547562.
  Adenine <=> AMP. AMP + Diphosphate <=> Adenine + 5-Phospho-alpha-D-ribose 1-diphosphate (R00190, EC 2.4.2.7). Catalysed by adenine phosphoribosyltransferase: 123549161, 128551392.
  Hypoxanthine => IMP. IMP + Diphosphate <=> Hypoxanthine + 5-Phospho-alpha-D-ribose 1-diphosphate (R01132, EC 2.4.2.8). Catalysed by hypoxanthine phosphoribosyltransferase: 123531366.
  GDP => GMP. GDP + H2O <=> GMP + Orthophosphate (R00328, EC 3.6.1.5, 3.6.1.6). Catalysed by apyrase: 123547562; ectonucleoside triphosphate diphosphohydrolase 5/6: 123530042; soluble calcium-activated nucleotidase 1: 123565075.
  GMP => IMP. IMP + Ammonia + NADP+ <=> GMP + NADPH + H+ (R01134, EC 1.7.1.7). Catalysed by GMP reductase: 123548318.
  dGMP => Deoxyguanosine. dGMP + H2O <=> Deoxyguanosine + Orthophosphate (R01968, EC 3.1.3.5, 3.1.3.89). Catalysed by 5'-deoxynucleotidase: 123541322; 5'-nucleotidase: 123552969.
  Deoxyguanosine <=> Guanine. Deoxyguanosine + Orthophosphate <=> Guanine + 2-Deoxy-D-ribose 1-phosphate (R01969, EC 2.4.2.1). Catalysed by purine-nucleoside phosphorylase: 128557762.
  Guanine => GMP. GMP + Diphosphate <=> Guanine + 5-Phospho-alpha-D-ribose 1-diphosphate (R01229, EC 2.4.2.8). Catalysed by hypoxanthine phosphoribosyltransferase: 123531366.
  CDP => CMP. CDP + H2O <=> CMP + Orthophosphate (R00514, EC 3.6.1.5). Catalysed by apyrase: 123547562.
  UMP => Uridine. UMP + H2O <=> Uridine + Orthophosphate (R00963, EC 3.1.3.5). Catalysed by 5'-nucleotidase: 123552969.
  Uridine => UMP. ATP + Uridine <=> ADP + UMP (R00964, EC 2.7.1.48). Catalysed by uridine kinase: 123524958, 123549854.
  Uridine => UMP. GTP + Uridine <=> GDP + UMP (R00968, EC 2.7.1.48). Catalysed by uridine kinase: 123524958, 123549854.
  Uridine <=> Uracil. Uridine + Orthophosphate <=> Uracil + alpha-D-Ribose 1-phosphate (R01876, EC 2.4.2.3). Catalysed by uridine phosphorylase: 123559640, 123559781.
  CMP => Cytidine. CMP + H2O <=> Cytidine + Orthophosphate (R00511, EC 3.1.3.5). Catalysed by 5'-nucleotidase: 123552969.
  Cytidine => CMP. ATP + Cytidine <=> ADP + CMP (R00513, EC 2.7.1.48). Catalysed by uridine kinase: 123524958, 123549854.
  CMP <=> CDP. ATP + CMP <=> ADP + CDP (R00512, EC 2.7.4.14). Catalysed by UMP-CMP kinase: 123525398; UMP-CMP kinase 2, mitochondrial: 123531752.
  Cytidine => CMP. GTP + Cytidine <=> GDP + CMP (R00517, EC 2.7.1.48). Catalysed by uridine kinase: 123524958, 123549854.
  Cytidine => Uridine. Cytidine + H2O <=> Uridine + Ammonia (R01878, EC 3.5.4.5). Catalysed by cytidine deaminase: 123527276, 123527503.
  dCTP => dCMP. dCTP + H2O <=> dCMP + Diphosphate (R01668, EC 3.6.1.12). Catalysed by dCTP diphosphatase: 123533978.
  dCMP => dUMP. dCMP + H2O <=> dUMP + Ammonia (R01663, EC 3.5.4.12). Catalysed by dCMP deaminase: 123557263, 123557265, 123557267, 123557269, 123557392, 123559036, 128554971, 128557061, 128557062.
  dUMP => dUDP. ATP + dUMP <=> ADP + dUDP (R02098, EC 2.7.4.9). Catalysed by dTMP kinase: 123555121.
  dUMP => Deoxyuridine. dUMP + H2O <=> Deoxyuridine + Orthophosphate (R02102, EC 3.1.3.5, 3.1.3.89). Catalysed by 5'-deoxynucleotidase: 123541322; 5'-nucleotidase: 123552969.
  Deoxyuridine => dUMP. ATP + Deoxyuridine <=> ADP + dUMP (R02099, EC 2.7.1.21). Catalysed by thymidine kinase: 123526166, 123527944, 123548985, 123563017, 123564764.
  dCMP => Deoxycytidine. dCMP + H2O <=> Deoxycytidine + Orthophosphate (R01664, EC 3.1.3.5, 3.1.3.89). Catalysed by 5'-deoxynucleotidase: 123541322; 5'-nucleotidase: 123552969.
  dCMP <=> dCDP. ATP + dCMP <=> ADP + dCDP (R01665, EC 2.7.4.14). Catalysed by UMP-CMP kinase: 123525398; UMP-CMP kinase 2, mitochondrial: 123531752.
  Deoxycytidine => Deoxyuridine. Deoxycytidine + H2O <=> Deoxyuridine + Ammonia (R02485, EC 3.5.4.5). Catalysed by cytidine deaminase: 123527276, 123527503.
  dTMP => Thymidine. dTMP + H2O <=> Thymidine + Orthophosphate (R01569, EC 3.1.3.5, 3.1.3.89). Catalysed by 5'-deoxynucleotidase: 123541322; 5'-nucleotidase: 123552969.
  Thymidine => dTMP. ATP + Thymidine <=> ADP + dTMP (R01567, EC 2.7.1.21). Catalysed by thymidine kinase: 123526166, 123527944, 123548985, 123563017, 123564764.
  Thymidine <=> Thymine. Thymidine + Orthophosphate <=> Thymine + 2-Deoxy-D-ribose 1-phosphate (R01570, EC 2.4.2.4). Catalysed by thymidine phosphorylase: 123552360.
  dTDP => dTMP. dTDP + H2O <=> dTMP + Orthophosphate (R02092, EC 3.6.1.5). Catalysed by apyrase: 123547562.
  dTTP => dTDP. dTTP + H2O <=> dTDP + Orthophosphate (R02095, EC 3.6.1.5). Catalysed by apyrase: 123547562.
  Adenosine <=> AMP. ATP + Adenosine <=> ADP + AMP (R00185, EC 2.7.1.20). Catalysed by adenosine kinase: 123523202.
  Adenosine <=> Adenine. Adenosine + Orthophosphate <=> Adenine + alpha-D-Ribose 1-phosphate (R01561, EC 2.4.2.1). Catalysed by purine-nucleoside phosphorylase: 128557762.
  Xanthine => Xanthosine 5'-phosphate. Xanthosine 5'-phosphate + Diphosphate <=> Xanthine + 5-Phospho-alpha-D-ribose 1-diphosphate (R02142, EC 2.4.2.8). Catalysed by hypoxanthine phosphoribosyltransferase: 123531366.
  Xanthosine 5'-phosphate => Xanthosine. Xanthosine 5'-phosphate + H2O <=> Xanthosine + Orthophosphate (R02719, EC 3.1.3.5). Catalysed by 5'-nucleotidase: 123552969.
  Xanthosine <=> Xanthine. Xanthosine + Orthophosphate <=> Xanthine + alpha-D-Ribose 1-phosphate (R02297, EC 2.4.2.1). Catalysed by purine-nucleoside phosphorylase: 128557762.
  ATP => ADP. ATP + H2O <=> ADP + Orthophosphate (R00086, EC 3.6.1.15, 3.6.1.5). Catalysed by apyrase: 123547562; nucleoside-triphosphatase: 123544877.
  GTP => GDP. GTP + H2O <=> GDP + Orthophosphate (R00335, EC 3.6.1.5). Catalysed by apyrase: 123547562.
  UTP => UDP. UTP + H2O <=> UDP + Orthophosphate (R00159, EC 3.6.1.5). Catalysed by apyrase: 123547562.
  CTP => CDP. CTP + H2O <=> CDP + Orthophosphate (R00569, EC 3.6.1.5). Catalysed by apyrase: 123547562.
  XTP => Xanthosine 5'-phosphate. XTP + H2O <=> Xanthosine 5'-phosphate + Diphosphate (R02720, EC 3.6.1.66). Catalysed by XTP/dITP diphosphohydrolase: 123524589.
  dIDP <=> dITP. ATP + dIDP <=> ADP + dITP (R03530, EC 2.7.4.6). Catalysed by nucleoside-diphosphate kinase: 123526245, 123555151, 123557978, 128553850; adenylate/nucleoside-diphosphate kinase: 123552773.
  dITP => 2'-Deoxyinosine 5'-phosphate. dITP + H2O <=> 2'-Deoxyinosine 5'-phosphate + Diphosphate (R03531, EC 3.6.1.66). Catalysed by XTP/dITP diphosphohydrolase: 123524589.
  2'-Deoxyinosine 5'-phosphate => Deoxyinosine. 2'-Deoxyinosine 5'-phosphate + H2O <=> Deoxyinosine + Orthophosphate (R12958, EC 3.1.3.5, 3.1.3.89). Catalysed by 5'-deoxynucleotidase: 123541322; 5'-nucleotidase: 123552969.
  Deoxyinosine <=> Hypoxanthine. Deoxyinosine + Orthophosphate <=> Hypoxanthine + 2-Deoxy-D-ribose 1-phosphate (R02748, EC 2.4.2.1). Catalysed by purine-nucleoside phosphorylase: 128557762.
  dIDP => 2'-Deoxyinosine 5'-phosphate. dIDP + H2O <=> 2'-Deoxyinosine 5'-phosphate + Orthophosphate (R10235, EC 3.6.1.64). Catalysed by U8 snoRNA-decapping enzyme: 123529981.
  ITP => IDP. ITP + H2O <=> IDP + Orthophosphate (R00719, EC 3.6.1.5). Catalysed by apyrase: 123547562.
  IDP <=> ITP. ATP + IDP <=> ADP + ITP (R00722, EC 2.7.4.6). Catalysed by nucleoside-diphosphate kinase: 123526245, 123555151, 123557978, 128553850; adenylate/nucleoside-diphosphate kinase: 123552773.
  IDP => IMP. IDP + H2O <=> IMP + Orthophosphate (R00961, EC 3.6.1.5, 3.6.1.6, 3.6.1.64). Catalysed by apyrase: 123547562; ectonucleoside triphosphate diphosphohydrolase 5/6: 123530042; soluble calcium-activated nucleotidase 1: 123565075; U8 snoRNA-decapping enzyme: 123529981.
  dAMP <=> dADP. ATP + dAMP <=> ADP + dADP (R01547, EC 2.7.4.3). Catalysed by adenylate kinase: 123536547, 123540267, 123545185; adenylate kinase: 123566301; adenylate/nucleoside-diphosphate kinase: 123552773.
  dAMP => Deoxyadenosine. dAMP + H2O <=> Deoxyadenosine + Orthophosphate (R02088, EC 3.1.3.5, 3.1.3.89). Catalysed by 5'-deoxynucleotidase: 123541322; 5'-nucleotidase: 123552969.
  Deoxyadenosine => Deoxyinosine. Deoxyadenosine + H2O <=> Deoxyinosine + Ammonia (R02556, EC 3.5.4.4). Catalysed by adenosine deaminase: 123543270; adenosine deaminase CECR1: 123536213.
  Deoxyadenosine <=> Adenine. Deoxyadenosine + Orthophosphate <=> Adenine + 2-Deoxy-D-ribose 1-phosphate (R02557, EC 2.4.2.1). Catalysed by purine-nucleoside phosphorylase: 128557762.

## Modules complete in this genome
  Pyrimidine ribonucleotide biosynthesis, UMP => UDP/UTP,CDP/CTP (M00052)
  Deoxyribonucleotide biosynthesis, ADP/GDP/CDP/UDP => dATP/dGTP/dCTP/dUTP (M00053)
  Pyrimidine deoxyribonucleotide biosynthesis, UDP => dTTP (M00938)
  Guanine ribonucleotide degradation, GMP => Urate (M00959)
  Adenine ribonucleotide degradation, AMP => Urate (M00958)
